One subsystem of 749219.3 (emmamglass/PATHGENN), a genome-scale metabolic model of Moraxella catarrhalis RH4: 20 reactions and 23 genes.
The model file names no subsystems; reactions are grouped by the subsystem or pathway that their identifiers have in BiGG, VMH, KEGG or MetaCyc, so a group may be only a fragment of its pathway.
Gene identifiers with a prefix, such as fpr:FP2_02770, appear to be sequence matches in KEGG and can belong to other species.

1. S-Adenosyl-L-Methionine:Cobalt-Precorrin-5B (C1)-Methyltransferase, EC 2.1.1.195
   Cobalt-precorrin 5B + S-Adenosyl-L-methionine <=> S-Adenosyl-homocysteine + Cobalt-precorrin 6 + H+  (cytosol)
   Genes: fpr:FP2_02770 or pth:PTH_0951 or fpra:CG447_11805 or fpa:FPR_29210

2. Uroporphyrinogen Methyltransferase, EC 2.1.1.107
   UroporphyrinogenIII + 2 S-Adenosyl-L-methionine <=> 2 S-Adenosyl-homocysteine + H+ + Precorrin 2  (cytosol)
   Genes: mct:MCR_1132

3. S-Adenosyl-L-methionine:uroporphyrin-III C-methyltransferase, EC 1.3.1.76
   Precorrin 2 + NAD <=> NADH + 2 H+ + Sirohydrochlorin  (cytosol)
   Genes: mct:MCR_1132

4. Anaerobic Cobalt Chelatase, EC 4.99.1.3
   Sirohydrochlorin + Co2+ <=> Cobalt-precorrin 2 + 2 H+  (cytosol)
   Genes: kal:KALB_1452

5. Sirohydrochlorin Ferrochelatase, EC 4.99.1.4
   Sirohydrochlorin + Fe2+ <=> Siroheme + 2 H+  (cytosol)
   Genes: mct:MCR_1132

6. Hydrogenobyrinic-Acid-A,C-Diamide:Cobalt Cobalt-Ligase (Adp-Forming), EC 6.6.1.2
   Co2+ + Hydrogenobyrinate diamide + H2O + ATP <=> Cob(II)yrinate diamide + ADP + Phosphate + 5 H+  (cytosol)
   Genes: xba:C7S18_23995

7. FCLT, EC 4.99.1.1
   Protoporphyrin + Fe2+ <=> Heme + 2 H+  (cytosol)
   Genes: mct:MCR_0325

8. Ferroxidase, Iron Ii:Oxygen Oxidoreductase, EC 1.16.3.1
   O2 + 4 H+ + 4 Fe2+ <=> 4 fe3 + 2 H2O  (cytosol)
   Genes: mct:MCR_1038 or mct:MCR_1039

9. Magnesium-protoporphyrin IX chelatase, EC 6.6.1.1
   Mg + H2O + ATP + Protoporphyrin <=> Mg-protoporphyrin IX + ADP + Phosphate + 3 H+  (cytosol)
   Genes: tid:Thein_1998

10. ATP:cobinamide Cobeta-adenosyltransferase, EC 2.5.1.17
   Cobinamide + ATP <=> Adenosyl cobinamide + Triphosphate  (cytosol)
   Genes: mgm:Mmc1_0537

11. ATP:cob(I)yrinic acid-a,c-diamide Cobeta-adenosyltransferase, EC 2.5.1.17
   Cob(I)yrinate diamide + ATP <=> Adenosyl cobyrinate diamide + Triphosphate  (cytosol)
   Genes: mgm:Mmc1_0537

12. Atp:Cob(I)Alamin Co-Beta-Adenosyltransferase, EC 2.5.1.17
   Cbl + ATP <=> Calomide + Triphosphate  (cytosol)
   Genes: mgm:Mmc1_0537

13. (S)-4-Amino-5-oxopentanoate 4,5-aminomutase, EC 5.4.3.8
   L-Glutamate1-semialdehyde <=> 5-Aminolevulinate  (cytosol)
   Genes: mshg:MSG_04342 or nah:F5544_08375 or ami:Amir_3134 or mct:MCR_0212

14. 5-Aminolevulinate hydro-lyase(adding 5-aminolevulinate and, EC 4.2.1.24
   2 5-Aminolevulinate => Porphobilinogen + 2 H2O + H+  (cytosol)
   Genes: mct:MCR_0456

15. (4-[2-carboxyethyl]-3-[carboxymethyl]pyrrol-2-yl)methyltransferase (hydrolysing), EC 2.5.1.61, 4.3.1.8
   H2O + 4 Porphobilinogen => Hydroxymethylbilane + 4 NH3  (cytosol)
   Genes: mct:MCR_0018

16. Hydroxymethylbilane hydro-lyase(cyclizing), EC 4.2.1.75
   Hydroxymethylbilane <=> H2O + UroporphyrinogenIII  (cytosol)
   Genes: mct:MCR_0019

17. Uroporphyrinogen Iii Decarboxylase, EC 4.1.1.37
   4 H+ + UroporphyrinogenIII => 4 CO2 + CoproporphyrinogenIII  (cytosol)
   Genes: mct:MCR_1219

18. Coproporphyrinogen-Iii:S-Adenosyl-L-Methionine Oxidoreductase(Decarboxylating), EC 1.3.98.3, 1.3.99.22
   CoproporphyrinogenIII + 2 S-Adenosyl-L-methionine <=> ProtoporphyrinogenIX + 2 CO2 + 2 L-Methionine + 2 5'-Deoxyadenosine  (cytosol)
   Genes: mct:MCR_1605 or sti:Sthe_2394

19. Coproporphyrinogen Iii Oxidase, EC 1.3.3.3
   O2 + 2 H+ + CoproporphyrinogenIII => 2 H2O + 2 CO2 + ProtoporphyrinogenIX  (cytosol)
   Genes: mct:MCR_1415

20. RXN-10642, EC 4.1.1.37
   UroporphyrinogenI + 4 H+ => CoproporphyrinogenI + 4 CO2  (cytosol)
   Genes: mct:MCR_1219

Genes: fpr:FP2_02770, pth:PTH_0951, fpra:CG447_11805, fpa:FPR_29210, xba:C7S18_23995, mct:MCR_0325, mct:MCR_1038, mct:MCR_1039, kal:KALB_1452, mct:MCR_1132, tid:Thein_1998, mct:MCR_0456, mgm:Mmc1_0537, mct:MCR_0018, mct:MCR_1605, sti:Sthe_2394, mshg:MSG_04342, nah:F5544_08375, ami:Amir_3134, mct:MCR_0212, mct:MCR_1415, mct:MCR_0019, mct:MCR_1219

Subsystem: Porphyrin and chlorophyll metabolism